Cardiolipin Biosynthesis CL(22:5(4Z,7Z,10Z,13Z,16Z)/18:4(6Z,9Z,12Z,15Z)/16:0/22:5(7Z,10Z,13Z,16Z,19Z)) (SMP0708323)

Organism: Rattus norvegicus
Category: Metabolite Pathway / Metabolic

Description:
Cardiolipin (CL) is an important component of the inner mitochondrial membrane where it constitutes about 20% of the total lipid composition. It is essential for the optimal function of numerous enzymes that are involved in mitochondrial energy metabolism (Wikipedia). Cardiolipin biosynthesis occurs mainly in the mitochondria, but there also exists an alternative synthesis route for CDP-diacylglycerol that takes place in the endoplasmic reticulum. This second route may supplement this pathway. All membrane-localized enzymes are coloured dark green in the image. First, dihydroxyacetone phosphate (or glycerone phosphate) from glycolysis is used by the cytosolic enzyme glycerol-3-phosphate dehydrogenase [NAD(+)] to synthesize sn-glycerol 3-phosphate. Second, the mitochondrial outer membrane enzyme glycerol-3-phosphate acyltransferase esterifies an acyl-group to the sn-1 position of sn-glycerol 3-phosphate to form 1-acyl-sn-glycerol 3-phosphate (lysophosphatidic acid or LPA). Third, the enzyme 1-acyl-sn-glycerol-3-phosphate acyltransferase converts LPA into phosphatidic acid (PA or 1,2-diacyl-sn-glycerol 3-phosphate) by esterifying an acyl-group to the sn-2 position of the glycerol backbone. PA is then transferred to the inner mitochondrial membrane to continue cardiolipin synthesis. Fourth, magnesium-dependent phosphatidate cytidylyltransferase catalyzes the conversion of PA into CDP-diacylglycerol. Fifth, CDP-diacylglycerol--glycerol-3-phosphate 3-phosphatidyltransferase synthesizes phosphatidylglycerophosphate (PGP). Sixth, phosphatidylglycerophosphatase and protein-tyrosine phosphatase dephosphorylates PGP to form phosphatidylglycerol (PG). Last, cardiolipin synthase catalyzes the synthesis of cardiolipin by transferring a phosphatidyl group from a second CDP-diacylglycerol to PG. It requires a divalent metal cation cofactor.

References:
PMID 15057822, PMID 22673903, PMID 15489334, PMID 15632090